A KEGG organism pathway
Organism: Ensifer adhaerens Casida A (Prokaryotes > Bacteria > Alphaproteobacteria > Ensifer)
Genes are placed on KEGG's reference pathway by orthology. The organism may not use every step.

Genes
FA04_06630: single-stranded-DNA-specific exonuclease RecJ [K07462; EC 3.1.-.-]
FA04_07125: single-stranded DNA-binding protein [K03111]
FA04_18370: DNA replication/repair protein RecF [K03629]
FA04_04060: DNA repair protein RecO [K03584]
FA04_18700: recombination protein RecR [K06187]
FA04_07760: recombinase RecA [K03553]
FA04_18450: DNA polymerase I [K02335; EC 2.7.7.7]
FA04_14890: Holliday junction DNA helicase RuvA [K03550]
FA04_14885: Holliday junction DNA helicase RuvB [K03551; EC 5.6.2.4]
FA04_14895: crossover junction endodeoxyribonuclease RuvC [K01159; EC 3.1.21.10]
FA04_06860: ATP-dependent DNA helicase RecG [K03655; EC 5.6.2.4]
FA04_05140: DNA polymerase III subunit alpha [K02337; EC 2.7.7.7]
FA04_19430: DNA polymerase III subunit beta [K02338; EC 2.7.7.7]
FA04_18690: DNA polymerase III subunit gamma/tau [K02343; EC 2.7.7.7]
FA04_17675: DNA polymerase III subunit delta [K02340; EC 2.7.7.7]
FA04_07330: DNA polymerase III subunit delta' [K02341; EC 2.7.7.7]
FA04_03070: hypothetical protein [K02342; EC 2.7.7.7]
FA04_17745: DNA polymerase III subunit epsilon [K02342; EC 2.7.7.7]
FA04_26230: DNA polymerase III subunit epsilon [K02342; EC 2.7.7.7]
FA04_04400: DNA polymerase III subunit chi [K02339; EC 2.7.7.7]
FA04_16495: primosomal protein N' [K04066; EC 5.6.2.4]

This pathway is Homologous recombination - Ensifer adhaerens Casida A.
KEGG pathway eah03440
Class: Genetic Information Processing > Replication and repair
